A KEGG organism pathway
Organism: Cellulomonas dongxiuzhuiae (Prokaryotes > Bacteria > Actinomycetota > Cellulomonas)
Derived from the reference map by orthology, which does not show that the pathway is active here.
Only part of this genome's gene assignments is listed here.

Reaction sequence 1:
1. Pyruvate => (S)-2-Acetolactate. (S)-2-Acetolactate + CO2 <=> 2 Pyruvate (R00226, EC 2.2.1.6). Catalysed by acetolactate synthase I/II/III large subunit: KKR89_05660; acetolactate synthase I/III small subunit: ilvN (KKR89_05665).
2. (S)-2-Acetolactate <=> 3-Hydroxy-3-methyl-2-oxobutanoic acid (R05071, EC 1.1.1.86). Catalysed by ketol-acid reductoisomerase: ilvC (KKR89_05670).
3. 3-Hydroxy-3-methyl-2-oxobutanoic acid => (R)-2,3-Dihydroxy-3-methylbutanoate. (R)-2,3-Dihydroxy-3-methylbutanoate + NADP+ <=> 3-Hydroxy-3-methyl-2-oxobutanoic acid + NADPH + H+ (R04440, EC 1.1.1.86). Catalysed by ketol-acid reductoisomerase: ilvC.
* Alternative to steps 2-3: (S)-2-Acetolactate => (R)-2,3-Dihydroxy-3-methylbutanoate. (R)-2,3-Dihydroxy-3-methylbutanoate + NADP+ <=> (S)-2-Acetolactate + NADPH + H+ (R04439, EC 1.1.1.86). Catalysed by ketol-acid reductoisomerase: ilvC.
4. (R)-2,3-Dihydroxy-3-methylbutanoate => 3-Methyl-2-oxobutanoic acid. (R)-2,3-Dihydroxy-3-methylbutanoate <=> 3-Methyl-2-oxobutanoic acid + H2O (R04441, EC 4.2.1.9). Catalysed by dihydroxy-acid dehydratase: ilvD (KKR89_05575), ilvD (KKR89_05585).
5. 3-Methyl-2-oxobutanoic acid <=> L-Valine. L-Valine + 2-Oxoglutarate <=> 3-Methyl-2-oxobutanoic acid + L-Glutamate (R01214, EC 2.6.1.42). Catalysed by branched-chain amino acid aminotransferase: KKR89_05685, KKR89_08790.
6. New starting compound: 2-Oxobutanoate => (S)-2-Aceto-2-hydroxybutanoate. Pyruvate + 2-Oxobutanoate <=> (S)-2-Aceto-2-hydroxybutanoate + CO2 (R08648, EC 2.2.1.6). Catalysed by acetolactate synthase I/II/III large subunit: KKR89_05660; acetolactate synthase I/III small subunit: ilvN.
7. (S)-2-Aceto-2-hydroxybutanoate <=> (R)-3-Hydroxy-3-methyl-2-oxopentanoate (R05069, EC 1.1.1.86). Catalysed by ketol-acid reductoisomerase: ilvC.
8. (R)-3-Hydroxy-3-methyl-2-oxopentanoate => (R)-2,3-Dihydroxy-3-methylpentanoate. (R)-2,3-Dihydroxy-3-methylpentanoate + NADP+ <=> (R)-3-Hydroxy-3-methyl-2-oxopentanoate + NADPH + H+ (R05068, EC 1.1.1.86). Catalysed by ketol-acid reductoisomerase: ilvC.
9. (R)-2,3-Dihydroxy-3-methylpentanoate => (S)-3-Methyl-2-oxopentanoic acid. (R)-2,3-Dihydroxy-3-methylpentanoate <=> (S)-3-Methyl-2-oxopentanoic acid + H2O (R05070, EC 4.2.1.9). Catalysed by dihydroxy-acid dehydratase: ilvD.
10. (S)-3-Methyl-2-oxopentanoic acid <=> L-Isoleucine. L-Isoleucine + 2-Oxoglutarate <=> (S)-3-Methyl-2-oxopentanoic acid + L-Glutamate (R02199, EC 2.6.1.42). Catalysed by branched-chain amino acid aminotransferase: KKR89_05685, KKR89_08790.

Reaction sequence 2:
1. Oxaloacetate + Acetyl-CoA => Citrate. Citrate + CoA <=> Acetyl-CoA + H2O + Oxaloacetate (R00351, EC 2.3.3.1). Catalysed by citrate synthase: KKR89_04855.
2. Citrate => Isocitrate. Citrate <=> cis-Aconitate + H2O (R01325, EC 4.2.1.3). Catalysed by aconitate hydratase: KKR89_08365. Then: Isocitrate <=> cis-Aconitate + H2O (R01900, EC 4.2.1.3). Catalysed by aconitate hydratase: KKR89_08365. Alternatively: Citrate <=> Isocitrate (R01324, EC 4.2.1.3). Catalysed by aconitate hydratase: KKR89_08365.
3. Isocitrate => 2-Oxoglutarate. Isocitrate + NADP+ <=> Oxalosuccinate + NADPH + H+ (R01899, EC 1.1.1.42). Catalysed by isocitrate dehydrogenase: KKR89_12570. Then: Oxalosuccinate <=> 2-Oxoglutarate + CO2 (R00268, EC 1.1.1.42). Catalysed by isocitrate dehydrogenase: KKR89_12570. Alternatively: Isocitrate + NADP+ <=> 2-Oxoglutarate + CO2 + NADPH + H+ (R00267, EC 1.1.1.42). Catalysed by isocitrate dehydrogenase: KKR89_12570.

Reaction sequence 3:
1. L-Glutamate => N-Acetyl-L-glutamate. Acetyl-CoA + L-Glutamate <=> CoA + N-Acetyl-L-glutamate (R00259, EC 2.3.1.1). Catalysed by amino-acid N-acetyltransferase: KKR89_02895; glutamate N-acetyltransferase / amino-acid N-acetyltransferase: argJ (KKR89_02210), argJ (KKR89_08000).
2. N-Acetyl-L-glutamate => N-Acetyl-L-glutamate 5-phosphate. ATP + N-Acetyl-L-glutamate <=> ADP + N-Acetyl-L-glutamate 5-phosphate (R02649, EC 2.7.2.8). Catalysed by acetylglutamate kinase: argB (KKR89_08005).
3. N-Acetyl-L-glutamate 5-phosphate => N-Acetyl-L-glutamate 5-semialdehyde. N-Acetyl-L-glutamate 5-semialdehyde + Orthophosphate + NADP+ <=> N-Acetyl-L-glutamate 5-phosphate + NADPH + H+ (R03443, EC 1.2.1.38). Catalysed by N-acetyl-gamma-glutamyl-phosphate reductase: argC (KKR89_07995).
4. N-Acetyl-L-glutamate 5-semialdehyde => N-Acetylornithine. N-Acetylornithine + 2-Oxoglutarate <=> N-Acetyl-L-glutamate 5-semialdehyde + L-Glutamate (R02283, EC 2.6.1.11). Catalysed by acetylornithine/N-succinyldiaminopimelate aminotransferase: KKR89_08010.
5. N-Acetylornithine => L-Ornithine. N-Acetylornithine + L-Glutamate <=> L-Ornithine + N-Acetyl-L-glutamate (R02282, EC 2.3.1.35). Catalysed by glutamate N-acetyltransferase / amino-acid N-acetyltransferase: argJ.

Reaction sequence 4:
1. 3-Methyl-2-oxobutanoic acid + Acetyl-CoA => alpha-Isopropylmalate. alpha-Isopropylmalate + CoA <=> Acetyl-CoA + 3-Methyl-2-oxobutanoic acid + H2O (R01213, EC 2.3.3.13). Catalysed by 2-isopropylmalate synthase: cimA (KKR89_05695), leuA (KKR89_11095).
2. alpha-Isopropylmalate => (2R,3S)-3-Isopropylmalate. alpha-Isopropylmalate <=> 2-Isopropylmaleate + H2O (R03968, EC 4.2.1.33). Catalysed by 3-isopropylmalate/(R)-2-methylmalate dehydratase large subunit: leuC (KKR89_11615); 3-isopropylmalate/(R)-2-methylmalate dehydratase small subunit: leuD (KKR89_11610). Then: (2R,3S)-3-Isopropylmalate <=> 2-Isopropylmaleate + H2O (R04001, EC 4.2.1.33). Catalysed by 3-isopropylmalate/(R)-2-methylmalate dehydratase large subunit: leuC; 3-isopropylmalate/(R)-2-methylmalate dehydratase small subunit: leuD.
3. (2R,3S)-3-Isopropylmalate => 4-Methyl-2-oxopentanoate. (2R,3S)-3-Isopropylmalate + NAD+ <=> (2S)-2-Isopropyl-3-oxosuccinate + NADH + H+ (R04426, EC 1.1.1.85). Catalysed by 3-isopropylmalate dehydrogenase: KKR89_05680. Then: 4-Methyl-2-oxopentanoate + CO2 <=> (2S)-2-Isopropyl-3-oxosuccinate (R01652). Non-enzymatic.

Reaction sequence 5 (genes listed for only part of it):
1. Pyruvate => (R)-2-Methylmalate. Reaction R07399.
2. (R)-2-Methylmalate => 2-Methylmaleate. (R)-2-Methylmalate <=> 2-Methylmaleate + H2O (R03896, EC 4.2.1.35). Catalysed by 3-isopropylmalate/(R)-2-methylmalate dehydratase large subunit: leuC; 3-isopropylmalate/(R)-2-methylmalate dehydratase small subunit: leuD.
3. 2-Methylmaleate => D-erythro-3-Methylmalate. 2-Methylmaleate + H2O <=> D-erythro-3-Methylmalate (R03898, EC 4.2.1.35). Catalysed by 3-isopropylmalate/(R)-2-methylmalate dehydratase large subunit: leuC; 3-isopropylmalate/(R)-2-methylmalate dehydratase small subunit: leuD.
4. D-erythro-3-Methylmalate => 2-Oxobutanoate. 2-Oxobutanoate + CO2 + NADH + H+ <=> D-erythro-3-Methylmalate + NAD+ (R00994, EC 1.1.1.85). Catalysed by 3-isopropylmalate dehydrogenase: KKR89_05680.

Further reactions:
* L-Aspartate => 4-Phospho-L-aspartate. ATP + L-Aspartate <=> ADP + 4-Phospho-L-aspartate (R00480, EC 2.7.2.4). Catalysed by aspartate kinase: KKR89_15705.
* 4-Phospho-L-aspartate => L-Aspartate 4-semialdehyde. L-Aspartate 4-semialdehyde + Orthophosphate + NADP+ <=> 4-Phospho-L-aspartate + NADPH + H+ (R02291, EC 1.2.1.11). Catalysed by aspartate-semialdehyde dehydrogenase: KKR89_15700.
* 2-Oxoglutarate <=> L-Glutamate. L-Alanine + 2-Oxoglutarate <=> Pyruvate + L-Glutamate (R00258, EC 2.6.1.2). Catalysed by alanine-synthesizing transaminase: KKR89_03465.
* Links 2-Oxoglutarate + L-Phenylalanine and L-Glutamate + Phenylpyruvate. L-Phenylalanine + 2-Oxoglutarate <=> Phenylpyruvate + L-Glutamate (R00694, EC 2.6.1.1). Catalysed by aspartate aminotransferase: KKR89_13280.
* Links 2-Oxoglutarate + L-Tyrosine and L-Glutamate + 3-(4-Hydroxyphenyl)pyruvate. L-Tyrosine + 2-Oxoglutarate <=> 3-(4-Hydroxyphenyl)pyruvate + L-Glutamate (R00734, EC 2.6.1.1). Catalysed by aspartate aminotransferase: KKR89_13280.
* 2-Oxoglutarate => Succinyl-CoA. 2-Oxoglutarate + CoA + NAD+ <=> Succinyl-CoA + CO2 + NADH + H+ (R08549, EC 1.2.1.105). Catalysed by dihydrolipoyl dehydrogenase: lpdA (KKR89_10645); multifunctional 2-oxoglutarate metabolism enzyme: KKR89_05940.
* 2-Oxoadipate => Glutaryl-CoA. 2-Oxoadipate + CoA + NAD+ <=> Glutaryl-CoA + CO2 + NADH + H+ (R01933, EC 1.2.1.-). Catalysed by dihydrolipoyl dehydrogenase: lpdA.
* Pyruvate => Acetyl-CoA. Pyruvate + CoA + NAD+ <=> Acetyl-CoA + CO2 + NADH + H+ (R00209, EC 1.2.1.104). Catalysed by pyruvate dehydrogenase E1 component: aceE (KKR89_10855); dihydrolipoyl dehydrogenase: lpdA; pyruvate dehydrogenase E2 component (dihydrolipoyllysine-residue acetyltransferase): sucB (KKR89_10650).
* 3-Methyl-2-oxobutanoic acid => 2-Methylpropanoyl-CoA. 3-Methyl-2-oxobutanoic acid + CoA + NAD+ <=> 2-Methylpropanoyl-CoA + CO2 + NADH + H+ (R01210, EC 1.2.1.25). Catalysed by 2-oxoisovalerate dehydrogenase E1 component subunit alpha: pdhA (KKR89_16790); 2-oxoisovalerate dehydrogenase E1 component subunit beta: KKR89_16785; dihydrolipoyl dehydrogenase: lpdA; 2-oxoisovalerate dehydrogenase E2 component (dihydrolipoyl transacylase): KKR89_16780.
* 2-Oxobutanoate <=> (S)-2-Aminobutanoate. (S)-2-Aminobutanoate + 2-Oxoglutarate <=> 2-Oxobutanoate + L-Glutamate (R10991, EC 2.6.1.42). Catalysed by branched-chain amino acid aminotransferase: KKR89_05685, KKR89_08790.
* (S)-3-Methyl-2-oxopentanoic acid => (S)-2-Methylbutanoyl-CoA. (S)-3-Methyl-2-oxopentanoic acid + CoA + NAD+ <=> (S)-2-Methylbutanoyl-CoA + CO2 + NADH + H+ (R03171, EC 1.2.1.25). Catalysed by 2-oxoisovalerate dehydrogenase E1 component subunit alpha: pdhA; 2-oxoisovalerate dehydrogenase E1 component subunit beta: KKR89_16785; dihydrolipoyl dehydrogenase: lpdA; 2-oxoisovalerate dehydrogenase E2 component (dihydrolipoyl transacylase): KKR89_16780.
* Oxaloacetate <=> L-Aspartate. L-Aspartate + 2-Oxoglutarate <=> Oxaloacetate + L-Glutamate (R00355, EC 2.6.1.1). Catalysed by aspartate aminotransferase: KKR89_13280.
* alpha-Isopropylmalate => (2R,3S)-3-Isopropylmalate. (2R,3S)-3-Isopropylmalate <=> alpha-Isopropylmalate (R10170, EC 4.2.1.33). Catalysed by 3-isopropylmalate/(R)-2-methylmalate dehydratase large subunit: leuC; 3-isopropylmalate/(R)-2-methylmalate dehydratase small subunit: leuD.
* (2R,3S)-3-Isopropylmalate => 4-Methyl-2-oxopentanoate. (2R,3S)-3-Isopropylmalate + NAD+ <=> 4-Methyl-2-oxopentanoate + CO2 + NADH + H+ (R10052, EC 1.1.1.85). Catalysed by 3-isopropylmalate dehydrogenase: KKR89_05680.
* 4-Methyl-2-oxopentanoate <=> L-Leucine. L-Leucine + 2-Oxoglutarate <=> 4-Methyl-2-oxopentanoate + L-Glutamate (R01090, EC 2.6.1.42). Catalysed by branched-chain amino acid aminotransferase: KKR89_05685, KKR89_08790.
* 4-Methyl-2-oxopentanoate => 3-Methylbutanoyl-CoA. 4-Methyl-2-oxopentanoate + CoA + NAD+ <=> 3-Methylbutanoyl-CoA + CO2 + NADH + H+ (R01651, EC 1.2.1.25). Catalysed by 2-oxoisovalerate dehydrogenase E1 component subunit alpha: pdhA; 2-oxoisovalerate dehydrogenase E1 component subunit beta: KKR89_16785; dihydrolipoyl dehydrogenase: lpdA; 2-oxoisovalerate dehydrogenase E2 component (dihydrolipoyl transacylase): KKR89_16780.
* 2-(2'-Methylthio)ethylmalic acid <=> 3-(2'-Methylthio)ethylmalic acid (R08620, EC 4.2.1.170). Catalysed by 3-isopropylmalate/(R)-2-methylmalate dehydratase large subunit: leuC.
* Links 2-Oxo-5-methylthiopentanoic acid and Homomethionine. 2-Oxo-5-methylthiopentanoic acid + L-Amino acid <=> Homomethionine + 2-Oxo acid (R08622, EC 2.6.1.-). Catalysed by branched-chain amino acid aminotransferase: KKR89_05685, KKR89_08790.
* 2-(3'-Methylthio)propylmalic acid <=> 3-(3'-Methylthio)propylmalic acid (R08624, EC 4.2.1.170). Catalysed by 3-isopropylmalate/(R)-2-methylmalate dehydratase large subunit: leuC.
* Links 2-Oxo-6-methylthiohexanoic acid and Dihomomethionine. 2-Oxo-6-methylthiohexanoic acid + L-Amino acid <=> Dihomomethionine + 2-Oxo acid (R08626, EC 2.6.1.-). Catalysed by branched-chain amino acid aminotransferase: KKR89_05685, KKR89_08790.
* 2-(4'-Methylthio)butylmalic acid <=> 3-(4'-Methylthio)butylmalic acid (R08628, EC 4.2.1.170). Catalysed by 3-isopropylmalate/(R)-2-methylmalate dehydratase large subunit: leuC.
* 2-(5'-Methylthio)pentylmalic acid <=> 3-(5'-Methylthio)pentylmalic acid (R08634, EC 4.2.1.170). Catalysed by 3-isopropylmalate/(R)-2-methylmalate dehydratase large subunit: leuC.
* 2-(6'-Methylthio)hexylmalic acid <=> 3-(6'-Methylthio)hexylmalic acid (R08641, EC 4.2.1.170). Catalysed by 3-isopropylmalate/(R)-2-methylmalate dehydratase large subunit: leuC.
* 2-(7'-Methylthio)heptylmalic acid <=> 3-(7'-Methylthio)heptylmalic acid (R08645, EC 4.2.1.170). Catalysed by 3-isopropylmalate/(R)-2-methylmalate dehydratase large subunit: leuC.

Name of this pathway: 2-Oxocarboxylic acid metabolism - Cellulomonas dongxiuzhuiae
KEGG pathway cdon01210
Class: Pathway map

2-Oxocarboxylic acids, also called 2-oxo acids and alpha-keto acids, are the most elementary set of metabolites that includes pyruvate (2-oxopropanoate), 2-oxobutanoate, oxaloacetate (2-oxosuccinate) and 2-oxoglutarate. This diagram illustrates the architecture of chain extension and modification reaction modules for 2-oxocarboxylic acids. The chain extension module RM001 is a tricarboxylic pathway where acetyl-CoA derived carbon is used to extend the chain length by one. The chain modification modules RM002 (including RM032) and RM033, together with a reductive amination step (RC00006 or RC00036), generate basic and branched-chain amino acids, respectively. The modification module RM030 is used in the biosynthesis of glucosinolates, a class of plant secondary metabolites, for conversion to oxime followed by addition of thio-glucose moiety. Furthermore, the chain extension from 2-oxoadipate to 2-oxosuberate is followed by coenzyme B biosynthesis in methonogenic archaea.

Modules complete in this genome:
* Valine/isoleucine biosynthesis, pyruvate => valine / 2-oxobutanoate => isoleucine (M00019)
* Ornithine biosynthesis, glutamate => ornithine (M00028)
* Citrate cycle, first carbon oxidation, oxaloacetate => 2-oxoglutarate (M00010)
* Citrate cycle, second carbon oxidation, 2-oxoglutarate => oxaloacetate (M00011)
* Leucine biosynthesis, 2-oxoisovalerate => 2-oxoisocaproate (M00432)
* Pyruvate oxidation, pyruvate => acetyl-CoA (M00307)

Related pathways:
* Citrate cycle (TCA cycle); Arginine biosynthesis; Alanine, aspartate and glutamate metabolism; Glycine, serine and threonine metabolism; Cysteine and methionine metabolism; Valine, leucine and isoleucine biosynthesis; Lysine biosynthesis; Lysine degradation; Pyruvate metabolism; Propanoate metabolism; Methane metabolism
